One subsystem of 1252_or_mb1_mdr_rdr_dp_mb2_lib_bz_fix (JorgeAEP/JorgeEspejel_MasterThesis), a genome-scale metabolic model of an organism or community that the file does not name: 21 reactions and 22 genes.
The model file names no subsystems; reactions are grouped by the subsystem or pathway that their identifiers have in BiGG, VMH, KEGG or MetaCyc, so a group may be only a fragment of its pathway.

1. Aldehyde dehydrogenase  indole 3 acetaldehyde  NADP, EC 1.2.1.5
   H2O + Indole 3 acetaldehyde + NADP+ => 2 H+ + Indole 3 acetate + NADPH  (cytosol)
   Genes: JKJOLH_00694 or JKJOLH_03742

2. 3-deoxy-D-arabino-heptulosonate 7-phosphate synthetase, EC 2.5.1.54
   D-Erythrose 4-phosphate + H2O + Phosphoenolpyruvate => 2-Dehydro-3-deoxy-D-arabino-heptonate 7-phosphate + Phosphate  (cytosol)
   Genes: JKJOLH_01789

3. 3-dehydroquinate synthase, EC 4.2.3.4
   2-Dehydro-3-deoxy-D-arabino-heptonate 7-phosphate => 3-Dehydroquinate + Phosphate  (cytosol)
   Genes: JKJOLH_01987

4. 3-dehydroquinate dehydratase, irreversible, EC 4.2.1.10
   3-Dehydroquinate => 3-Dehydroshikimate + H2O  (cytosol)
   Genes: JKJOLH_02521 or JKJOLH_02935

5. Shikimate dehydrogenase, EC 1.1.1.25, 1.1.1.282
   3-Dehydroshikimate + H+ + NADPH <=> NADP+ + Shikimate  (cytosol)
   Genes: JKJOLH_00113

6. Shikimate kinase, EC 2.7.1.71
   ATP + Shikimate => ADP + H+ + Shikimate 5-phosphate  (cytosol)
   Genes: JKJOLH_01988

7. 3-phosphoshikimate 1-carboxyvinyltransferase, EC 2.5.1.19
   Phosphoenolpyruvate + Shikimate 5-phosphate <=> 5-O-(1-Carboxyvinyl)-3-phosphoshikimate + Phosphate  (cytosol)
   Genes: JKJOLH_01078

8. Chorismate synthase, EC 4.2.3.5
   5-O-(1-Carboxyvinyl)-3-phosphoshikimate => Chorismate + Phosphate  (cytosol)
   Genes: JKJOLH_02689

9. Anthranilate synthase, EC 4.1.3.27
   Chorismate + L-Glutamine => Anthranilate + L-Glutamate + H+ + Pyruvate  (cytosol)
   Genes: JKJOLH_02432 or JKJOLH_02434 or (JKJOLH_02432 and JKJOLH_02434)

10. Anthranilate phosphoribosyltransferase, EC 2.4.2.18
   Anthranilate + 5-Phospho-alpha-D-ribose 1-diphosphate => Diphosphate + N-(5-Phospho-D-ribosyl)anthranilate  (cytosol)
   Genes: JKJOLH_02435

11. Phosphoribosylanthranilate isomerase (irreversible), EC 5.3.1.24
   N-(5-Phospho-D-ribosyl)anthranilate => 1-(2-Carboxyphenylamino)-1-deoxy-D-ribulose 5-phosphate  (cytosol)
   Genes: JKJOLH_02153 or JKJOLH_04392

12. Indole-3-glycerol-phosphate synthase, EC 4.1.1.48
   1-(2-Carboxyphenylamino)-1-deoxy-D-ribulose 5-phosphate + H+ => C'-(3-Indolyl)-glycerol 3-phosphate + CO2 + H2O  (cytosol)
   Genes: JKJOLH_02436

13. Tryptophan synthase (indoleglycerol phosphate), EC 4.2.1.20
   C'-(3-Indolyl)-glycerol 3-phosphate + L-Serine => Glyceraldehyde 3-phosphate + H2O + L-Tryptophan  (cytosol)
   Genes: JKJOLH_02154

14. Tryptophan synthase (indoleglycerol phosphate), EC 4.1.2.8, 4.2.1.20
   C'-(3-Indolyl)-glycerol 3-phosphate => Glyceraldehyde 3-phosphate + Indole  (cytosol)
   Genes: JKJOLH_02154 and JKJOLH_02155

15. Tryptophan synthase (indole), EC 4.2.1.122, 4.2.1.20
   Indole + L-Serine => H2O + L-Tryptophan  (cytosol)
   Genes: JKJOLH_02154 or (JKJOLH_02154 and JKJOLH_02155)

16. Phenylalanine transaminase, EC 2.6.1.1, 2.6.1.5, 2.6.1.57, 2.6.1.9
   2-Oxoglutarate + L-Phenylalanine <=> L-Glutamate + Phenylpyruvate  (cytosol)
   Genes: JKJOLH_00067 or JKJOLH_03592

17. Tyrosine transaminase, EC 2.6.1.1, 2.6.1.5, 2.6.1.57, 2.6.1.9
   2-Oxoglutarate + L-Tyrosine <=> 3-(4-Hydroxyphenyl)pyruvate + L-Glutamate  (cytosol)
   Genes: JKJOLH_00067 or JKJOLH_03592

18. Tyrosine transaminase  irreversible, EC 2.6.1.1, 2.6.1.5, 2.6.1.57, 2.6.1.9
   3-(4-Hydroxyphenyl)pyruvate + L-Glutamate => 2-Oxoglutarate + L-Tyrosine  (cytosol)
   Genes: JKJOLH_03592

19. Chorismate mutase, EC 5.4.99.5
   Chorismate => Prephenate  (cytosol)
   Genes: JKJOLH_00467 or JKJOLH_01748

20. Prephenate dehydrogenase, EC 1.3.1.12
   NAD+ + Prephenate => 3-(4-Hydroxyphenyl)pyruvate + CO2 + NADH  (cytosol)
   Genes: JKJOLH_01078 or JKJOLH_01748

21. Prephenate dehydratase, EC 4.2.1.51, 4.2.1.91
   H+ + Prephenate => CO2 + H2O + Phenylpyruvate  (cytosol)
   Genes: JKJOLH_00467

Subsystem: Tyrosine, Tryptophan, and Phenylalanine Metabolism